One subsystem of AGORA2 Escherichia coli KTE37, a genome-scale metabolic model of Escherichia coli KTE37, version 2.01: 14 reactions and 21 genes.

reaction | equation | compartment | EC | gene rule | PMID
Erythrose 4-phosphate dehydrogenase | D-Erythrose 4-phosphate + H2O + NAD+ ⇌ 4-Phospho-D-erythronate + 2 H+ + NADH | cytosol | 1.2.1.72 | 1169354.3.1519.peg | -
Erythronate 4-phosphate (4per) dehydrogenase | 4-Phospho-D-erythronate + NAD+ ⇌ H+ + NADH + 2-Oxo-3-hydroxy-4-phosphobutanoate | cytosol | 1.1.1.290 | 1169354.3.1826_4.peg or 1169354.3.2641_4.peg or 1169354.3.3091_3.peg or 1169354.3.3649_4.peg | -
O-Phospho-4-hydroxy-L-threonine:2-oxoglutarate aminotransferase | L-glutamate + 2-Oxo-3-hydroxy-4-phosphobutanoate ⇌ 2-Oxoglutarate + O-Phospho-4-hydroxy-L-threonine | cytosol | 2.6.1.52 | 1169354.3.2753.peg | -
4-Hydroxy-L-threonine synthase | H2O + O-Phospho-4-hydroxy-L-threonine → 4-Hydroxy-L-threonine + phosphate | cytosol | 4.2.3.1 | WP_000781063.1 or WG5_RS25445 | -
NAD-dependent threonine 4-phosphate dehydrogenase | NAD+ + O-Phospho-4-hydroxy-L-threonine ⇌ 2-Amino-3-oxo-4-phosphonooxybutyrate + H+ + NADH | cytosol | 1.1.1.262 | 1169354.3.172_6.peg | -
4-hydroxythreonine-4-phosphate dehydrogenase | 2-Amino-3-oxo-4-phosphonooxybutyrate + H+ → 3-Amino-2-oxopropyl phosphate + CO2 | cytosol | 1.1.1.262 | WP_000241224.1 or WG5_RS25185 | -
pyridoxine 5-phosphate synthase | 3-Amino-2-oxopropyl phosphate + 1-deoxy-D-xylulose 5-phosphate → 2 H2O + H+ + Pyridoxine 5-phosphate + phosphate | cytosol | 2.6.99.2 | 1169354.3.3397.peg | -
Pyridoxine 5-Phosphate Oxidase | O2 + Pyridoxine 5-phosphate → Hydrogen peroxide + Pyridoxal 5-phosphate | cytosol | 1.4.3.5 | 1169354.3.1756.peg | -
pyridoxine 5-phosphate oxidase (anaerboic | NAD+ + Pyridoxine 5-phosphate → H+ + NADH + Pyridoxal 5-phosphate | cytosol | 1.4.3.5 | - | -
4-(phosphonooxy)threonine:NAD oxidoreductase | NAD+ + O-Phospho-4-hydroxy-L-threonine ⇌ 3-Amino-2-oxopropyl phosphate + CO2 + NADH | cytosol | - | WG5_RS25185 or WP_000241224.1 | -
Pyridoxamine Kinase | ATP + Pyridoxamine → ADP + H+ + Pyridoxamine 5-phosphate | cytosol | 2.7.1.35 | (WP_001302086.1 or WG5_RS01140 or WG5_RS07785) or (WP_001570906.1 or WG5_RS25450) | -
Pyridoxamine 5-Phosphate Oxidase | H2O + O2 + Pyridoxamine 5-phosphate → Hydrogen peroxide + Ammonium + Pyridoxal 5-phosphate | cytosol | 1.4.3.5 | WG5_RS07775 | -
Pyridoxal Kinase | ATP + Pyridoxal → ADP + H+ + Pyridoxal 5-phosphate | cytosol | 2.7.1.35 | 1169354.3.1754_11.peg or 1169354.3.3180_11.peg | -
Pyridoxine Kinase | ATP + Pyridoxine → ADP + H+ + Pyridoxine 5-phosphate | cytosol | 2.7.1.35 | (WG5_RS07785 or WP_001302086.1 or WG5_RS01140) or (WG5_RS25450 or WP_001570906.1) | -

Genes: WP_000781063.1, WG5_RS25445, WP_000241224.1, WG5_RS25185, 1169354.3.1519.peg, 1169354.3.2753.peg, 1169354.3.1756.peg, 1169354.3.3397.peg, 1169354.3.1826_4.peg, 1169354.3.2641_4.peg, 1169354.3.3091_3.peg, 1169354.3.3649_4.peg, 1169354.3.172_6.peg, WG5_RS07775, WP_001302086.1, WG5_RS01140, WG5_RS07785, WP_001570906.1, WG5_RS25450, 1169354.3.1754_11.peg, 1169354.3.3180_11.peg

Subsystem: Vitamin B6 metabolism